One subsystem of Bordetella_SEED_model (BioSystemsUM/merlinv4_paper), a genome-scale metabolic model of an organism or community that the file does not name: 12 reactions and 27 genes.
The model file names no subsystems; reactions are grouped by the subsystem or pathway that their identifiers have in BiGG, VMH, KEGG or MetaCyc, so a group may be only a fragment of its pathway.

reaction | equation | compartment | EC | gene rule | PMID
N,N-Dimethylformamide amidohydrolase | H2O + DMF <-> Formate + (CH3)2NH | cytosol_0 | 3.5.1.56 | BP1859 | -
Formate:NAD+ oxidoreductase | NAD + Formate -> NADH + CO2 | cytosol_0 | 1.17.1.9, 1.2.1.2 | BP1513 | -
Glycerate NAD plus oxidoreductase | NAD + Glycerate <-> NADH + H+ + Tartronate semialdehyde | cytosol_0 | 1.1.1.60 | BP3053 or BP3053 | -
Glycerate NADP plus oxidoreductase | NADP + Glycerate <-> NADPH + H+ + Tartronate semialdehyde | cytosol_0 | 1.1.1.60 | BP3053 or BP3053 | -
isocitrate glyoxylate lyase succinate forming | Isocitrate <-> Succinate + Glyoxalate | cytosol_0 | 4.1.3.1 | BP2085 | -
rxn03440 | L-erythro-3-Methylmalyl-CoA <-> H2O + Mesaconyl-CoA | cytosol_0 | 4.2.1.148 | BP3317 or BP1782 or BP0309 or BP3848 or BP0145 or BP3305 or BP0417 or BP1808 or BP0029 or BP0635 or BP3304 or BP2093 or BP0669 or BP3844 or BP2550 or BP3198 | -
3 Hydroxybutanoyl CoA NADP plus oxidoreductase | NADP + (R)-3-Hydroxybutanoyl-CoA <-> NADPH + H+ + Acetoacetyl-CoA | cytosol_0 | 1.1.1.36 | BP1150 or BP1150 | -
10-Formyltetrahydrofolate amidohydrolase | H2O + 10-Formyltetrahydrofolate -> Formate + H+ + Tetrahydrofolate | cytosol_0 | 3.5.1.10 | BP3254 or BP2514 | -
L-Glutamate:ferredoxin oxidoreductase (transaminating) | 2 L-Glutamate + 2 Oxidizedferredoxin <-> 2-Oxoglutarate + L-Glutamine + 2 H+ + 2 Reducedferredoxin | cytosol_0 | 1.4.7.1 | BP3521 | -
2-Phosphoglycolate phosphohydrolase | H2O + 2-Phosphoglycolate -> Phosphate + Glycolate | cytosol_0 | 3.1.3.18 | BP3265 | -
Glycolate oxygen 2 oxidoreductase | O2 + Glycolate -> H2O2 + Glyoxalate | cytosol_0 | 1.1.3.15 | unknown gene and BP2905 | -
hydroxypyruvate carboxy lyase glycolaldehyde forming | H+ + Hydroxypyruvate <-> CO2 + Glycolaldehyde | cytosol_0 | 4.1.1.40 | BP0231 | -

Genes: BP1859, BP3053, BP2085, BP3317, BP1782, BP0309, BP3848, BP0145, BP3305, BP0417, BP1808, BP0029, BP0635, BP3304, BP2093, BP0669, BP3844, BP2550, BP3198, BP1150, BP2905, BP3254, BP2514, BP3521, BP1513, BP3265, BP0231

Subsystem: Glyoxylate and dicarboxylate metabolism